Cofactor and Prosthetic Group Biosynthesis,  Pyrroloquinoline quinone biosynthesis in an organism or community that the file does not name
Subsystem of 8209 (SBRG/Pseudomonas_putida_GEMs), a genome-scale metabolic model of an organism or community that the file does not name. It holds 6 reactions and 4 genes.
The model file names no subsystems; reactions are grouped by the subsystem or pathway that their identifiers have in BiGG, VMH, KEGG or MetaCyc, so a group may be only a fragment of its pathway.

reaction | equation | compartment | EC | gene rule | PMID
Peptide pqqA ligase glutamate tyrosine ligase | Peptide pqqA from Pseudomonas putida MWTKPAYTDLRIGFEVTMYFANR -> 2 H+ + Peptide pqqA from pseudomonas cycled | cytosol | - | pqqA [PP_0380] and PP_0376 | -
PqqF endopeptidase | 4 H2O + Peptide pqqA from pseudomonas cycled -> 2 amino 4 5 2 amino 2 carboxylatoethyl 2 hydroxyphenylpentanedioate + Tripeptide derivated from pqq biosynthesis | cytosol | - | PP_0381 | -
Pyrroloquinolone quinone biosynthesis 3pqq | 2 amino 4 5 2 amino 2 carboxylatoethyl 2 hydroxyphenylpentanedioate <-> 2 amino 4 3 2 amino 2 carboxylatoethyl 6 oxocyclohexa 1 4 dien 1 ylpentanedioate | cytosol | - | - | -
pyrroloquinoline quinone biosynthesis 2pqq | 2 amino 4 3 2 amino 2 carboxylatoethyl 6 oxocyclohexa 1 4 dien 1 ylpentanedioate <-> 6 2 amino 2 carboxylatoethyl 1 2 3 4 tetrahydroquinoline 2 4 dicarboxylate + H2O | cytosol | - | - | -
pyrroloquinoline quinone biosynthesis 1pqq | 6 2 amino 2 carboxylatoethyl 1 2 3 4 tetrahydroquinoline 2 4 dicarboxylate + O2 <-> 6 2 amino 2 carboxylatoethyl 7 hydroxy 8 oxo 1 2 3 4 7 8 hexahydroquinoline 2 4 dicarboxylate | cytosol | - | - | -
pyrroloquinoline quinone synthase | 6 2 amino 2 carboxylatoethyl 7 hydroxy 8 oxo 1 2 3 4 7 8 hexahydroquinoline 2 4 dicarboxylate + 3 O2 <-> 2 Hydrogen peroxide + 2 H2O + Reduced pyrroloquinoline-quinone | cytosol | - | PP_0378 | -

Genes: pqqA, PP_0376, PP_0381, PP_0378